One subsystem of Mus musculus (SchroederLabWSU/ecMMU1868-TPS), a genome-scale metabolic model of Mus musculus: 16 reactions and 2 genes.

reaction | equation | compartment | EC | gene rule | PMID
24R-Vitamin D-25-hydroxylase (D2) | 25-Hydroxyvitamin D2 + Proton + Nicotinamide Adenine Dinucleotide Phosphate - Reduced + Oxygen → 24R,25-Dihyoxyvitamin D2 + Water + Nicotinamide Adenine Dinucleotide Phosphate | mitochondrion | - | Cyp24a1 | -
1-alpha-Vitamin D-24,25-hydroxylase (D2) | 24R,25-Dihyoxyvitamin D2 + Proton + Nicotinamide Adenine Dinucleotide Phosphate - Reduced + Oxygen → 1-Alpha,24R,25-Trihydroxyvitamin D2 + Water + Nicotinamide Adenine Dinucleotide Phosphate | mitochondrion | - | - | -
24R-Vitamin D-25-hydroxylase (D3) | Calcidiol + Proton + Nicotinamide Adenine Dinucleotide Phosphate - Reduced + Oxygen → (24R)-24,25-Dihydroxycalciol + Water + Nicotinamide Adenine Dinucleotide Phosphate | mitochondrion | 1.14.13.126 | Cyp24a1 | -
1-alpha-Vitamin D-25-hydroxylase (D2) | 25-Hydroxyvitamin D2 + Proton + Nicotinamide Adenine Dinucleotide Phosphate - Reduced + Oxygen → 1-Alpha,25-Dihydroxyvitamin D2 + Water + Nicotinamide Adenine Dinucleotide Phosphate | mitochondrion | - | Cyp27b1 | -
1-alpha,24R,25-Vitamin D-hydroxylase (D2) | 1-Alpha,25-Dihydroxyvitamin D2 + Proton + Nicotinamide Adenine Dinucleotide Phosphate - Reduced + Oxygen → 1-Alpha,24R,25-Trihydroxyvitamin D2 + Water + Nicotinamide Adenine Dinucleotide Phosphate | mitochondrion | - | - | -
1-alpha-Vitamin D-25-hydroxylase (D3) | Calcidiol + Proton + Nicotinamide Adenine Dinucleotide Phosphate - Reduced + Oxygen → Calcitriol + Water + Nicotinamide Adenine Dinucleotide Phosphate | mitochondrion | - | Cyp27b1 | -
1-alpha hydroxylation of 25-hydroxy vitamin D | Calcidiol + Proton + Nicotinamide Adenine Dinucleotide Phosphate - Reduced + Oxygen → Calcitriol + Water + Nicotinamide Adenine Dinucleotide Phosphate | cytoplasm | - | Cyp27b1 | -
Vitamin D3 25-hydroxylase | Proton + Nicotinamide Adenine Dinucleotide Phosphate - Reduced + Oxygen + Calciol → Calcidiol + Water + Nicotinamide Adenine Dinucleotide Phosphate | cytoplasm | 1.14.13.159 | - | -
RE2240 | Calcidiol + Proton + Nicotinamide Adenine Dinucleotide Phosphate - Reduced + Oxygen → (24R)-24,25-Dihydroxycalciol + Water + Nicotinamide Adenine Dinucleotide Phosphate | cytoplasm | 1.14.13.126 | - | -
HMR 2114 | Cholesta-5,7-Dien-3Beta-Ol → Calciol | cytoplasm | - | - | -
Vitamin D3 formation (reversible) | Calciol → Previtamin D3 | cytoplasm | - | - | -
Previtamin D3 formation (reversible) | Previtamin D3 → Cholesta-5,7-Dien-3Beta-Ol | cytoplasm | - | - | -
Previtamin D3 formation | Cholesta-5,7-Dien-3Beta-Ol → Previtamin D3 | cytoplasm | - | - | -
Tachysterol 3 formation | Previtamin D3 → Tachysterol 3 | cytoplasm | - | - | -
Tachysterol 3 formation (reversible) | Tachysterol 3 → Previtamin D3 | cytoplasm | - | - | -
Vitamin D3 formation | Previtamin D3 → Calciol | cytoplasm | - | - | -

Subsystem: Vitamin D metabolism